Lactobacillus plantarum strain FlyG8.1.2 (Tjmoutinho/Lactobacillus): D-Glutamine and D-glutamate metabolism
Organism: Lactiplantibacillus plantarum
3 reactions and 3 genes.
The model file names no subsystems; reactions are grouped by the subsystem or pathway that their identifiers have in BiGG, VMH, KEGG or MetaCyc, so a group may be only a fragment of its pathway.

- L-Glutamate <=> D-Glutamate in the cytosol. glutamate racemase (EC 5.1.1.3), encoded by 1590_._605_._peg_._1760 or 1590_._605_._peg_._1705.
- ATP + D-Glutamate + UDP-N-acetylmuramoyl-L-alanine => ADP + Phosphate + H+ + UDP-N-acetylmuramoyl-L-alanyl-D-glutamate in the cytosol. UDP-N-acetylmuramoyl-L-alanine:D-glutamate ligase(ADP-forming) (EC 6.3.2.9), encoded by 1590_._605_._peg_._1694.
- ATP + L-Alanine + UDP-MurNAc => ADP + Phosphate + H+ + UDP-N-acetylmuramoyl-L-alanine in the cytosol. UDP-N-acetylmuramate:L-alanine ligase (ADP-forming) (EC 6.3.2.8), no gene assigned.

Genes: 1590_._605_._peg_._1694, 1590_._605_._peg_._1760, 1590_._605_._peg_._1705